genome6 (anttonalberdi/metadeep): adenosylcobalamin biosynthesis II (aerobic)
Organism: an organism or community that the file does not name
9 reactions and 7 genes.
The model file names no subsystems; reactions are grouped by the subsystem or pathway that their identifiers have in BiGG, VMH, KEGG or MetaCyc, so a group may be only a fragment of its pathway.

reaction | equation | compartment | EC | gene rule | PMID
RIBOFLAVINKIN-RXN: riboflavin kinase | ATP + riboflavin -> FMN + ADP + H+ | cytosol | - | NODE_165_length_75004_cov_27.181016_14 | -
2.1.1.130-RXN: precorrin-2 (C20)-methyltransferase | S-adenosyl-L-methionine + precorrin-2 -> H+ + S-adenosyl-L-homocysteine + precorrin-3A | cytosol | - | NODE_5_length_178483_cov_27.003492_64 | -
4.1.1.81-RXN: threonine-phosphate decarboxylase | L-threonine 3-O-phosphate + H+ <-> (R)-1-amino-2-propanol O-2-phosphate + CO2 | cytosol | - | NODE_5_length_178483_cov_27.003492_58 | -
RXN-13824 | S-adenosyl-L-methionine + precorrin-6B + H+ -> precorrin-7 + S-adenosyl-L-homocysteine + CO2 | cytosol | - | - | -
RXN-13826 | S-adenosyl-L-methionine + precorrin-7 -> precorrin-8x + S-adenosyl-L-homocysteine + 2 H+ | cytosol | - | - | -
5.4.1.2-RXN: precorrin-8x methylmutase | H+ + precorrin-8x <-> hydrogenobyrinate | cytosol | - | NODE_5_length_178483_cov_27.003492_60 | -
R341-RXN: hydrogenobyrinate a,c-diamide synthase | hydrogenobyrinate + 2 L-glutamine + 2 ATP + 2 H2O -> 2 H+ + 2 L-glutamate + hydrogenobyrinate a,c-diamide + 2 ADP + 2 phosphate | cytosol | - | NODE_5_length_178483_cov_27.003492_56 | -
2.1.1.131-RXN: precorrin-3B (C17)-methyltransferase | S-adenosyl-L-methionine + precorrin-3B -> 2 H+ + precorrin-4 + S-adenosyl-L-homocysteine | cytosol | - | NODE_5_length_178483_cov_27.003492_54 | -
2.1.1.133-RXN: precorrin-4 (C11)-methyltransferase | S-adenosyl-L-methionine + precorrin-4 -> precorrin-5 + S-adenosyl-L-homocysteine + H+ | cytosol | - | NODE_5_length_178483_cov_27.003492_52 | -